Pathway: Carbon metabolism - Dehalococcoides mccartyi BTF08
KEGG pathway dmc01200
Organism: Dehalococcoides mccartyi BTF08 (Prokaryotes > Bacteria > Chloroflexota > Dehalococcoides)
Genes are placed on KEGG's reference pathway by orthology. The organism may not use every step.
Class: Pathway map

Carbon metabolism is the most basic aspect of life. This map presents an overall view of central carbon metabolism, where the number of carbons is shown for each compound denoted by a circle, excluding a cofactor (CoA, CoM, THF, or THMPT) that is replaced by an asterisk. The map contains carbon utilization pathways of glycolysis (map00010), pentose phosphate pathway (map00030), and citrate cycle (map00020), and six known carbon fixation pathways (map00710 and map00720) as well as some pathways of methane metabolism (map00680). The six carbon fixation pathways are: (1) reductive pentose phosphate cycle (Calvin cycle) in plants and cyanobacteria that perform oxygenic photosynthesis, (2) reductive citrate cycle in photosynthetic green sulfur bacteria and some chemolithoautotrophs, (3) 3-hydroxypropionate bi-cycle in photosynthetic green nonsulfur bacteria, two variants of 4-hydroxybutyrate pathways in Crenarchaeota called (4) hydroxypropionate-hydroxybutyrate cycle and (5) dicarboxylate-hydroxybutyrate cycle, and (6) reductive acetyl-CoA pathway in methanogenic bacteria.

Pentose phosphate pathway, non-oxidative phase, fructose-6P => ribose-5P (module M00007, complete in this genome)
Step 1: D-Fructose 6-phosphate + D-Glyceraldehyde 3-phosphate <=> D-Erythrose 4-phosphate + D-Xylulose 5-phosphate (R01067, EC 2.2.1.1). Catalysed by transketolase: tkt (btf_602).
Step 2: D-Erythrose 4-phosphate + D-Fructose 6-phosphate <=> Sedoheptulose 7-phosphate + D-Glyceraldehyde 3-phosphate. Sedoheptulose 7-phosphate + D-Glyceraldehyde 3-phosphate <=> D-Erythrose 4-phosphate + D-Fructose 6-phosphate (R08575, EC 2.2.1.2). Catalysed by transaldolase: tal (btf_1286).
Step 3: Sedoheptulose 7-phosphate + D-Glyceraldehyde 3-phosphate <=> D-Ribose 5-phosphate + D-Xylulose 5-phosphate (R01641, EC 2.2.1.1). Catalysed by transketolase: tkt.
Step 4: D-Xylulose 5-phosphate <=> D-Ribulose 5-phosphate. D-Ribulose 5-phosphate <=> D-Xylulose 5-phosphate (R01529, EC 5.1.3.1). Catalysed by ribulose-phosphate 3-epimerase: btf_600.
Step 5: D-Ribulose 5-phosphate <=> D-Ribose 5-phosphate. D-Ribose 5-phosphate <=> D-Ribulose 5-phosphate (R01056, EC 5.3.1.6). Catalysed by ribose 5-phosphate isomerase B: btf_601.

Cysteine biosynthesis, serine => cysteine (module M00021, complete in this genome)
Step 1: L-Serine => O-Acetyl-L-serine. L-Serine + Acetyl-CoA <=> O-Acetyl-L-serine + CoA (R00586, EC 2.3.1.30). Catalysed by serine O-acetyltransferase: cysE (btf_1530).
Step 2: O-Acetyl-L-serine + Hydrogen sulfide => L-Cysteine. O-Acetyl-L-serine + Hydrogen sulfide <=> L-Cysteine + Acetate (R00897, EC 2.5.1.47). Catalysed by cysteine synthase: cysK (btf_1036).

Reductive pentose phosphate cycle (Calvin cycle) (module M00165, partly present)
Step 1: CO2 + D-Ribulose 1,5-bisphosphate => 3-Phospho-D-glycerate. Reaction R00024. No gene is listed for this step.
Step 2: 3-Phospho-D-glycerate <=> 3-Phospho-D-glyceroyl phosphate. ATP + 3-Phospho-D-glycerate <=> ADP + 3-Phospho-D-glyceroyl phosphate (R01512, EC 2.7.2.3). Catalysed by phosphoglycerate kinase: pgk (btf_666).
Step 3: 3-Phospho-D-glyceroyl phosphate <=> D-Glyceraldehyde 3-phosphate. D-Glyceraldehyde 3-phosphate + Orthophosphate + NAD+ <=> 3-Phospho-D-glyceroyl phosphate + NADH + H+ (R01061, EC 1.2.1.12). Catalysed by glyceraldehyde 3-phosphate dehydrogenase (phosphorylating): gap (btf_552).
Step 4: D-Glyceraldehyde 3-phosphate <=> Glycerone phosphate (R01015, EC 5.3.1.1). Catalysed by triosephosphate isomerase (TIM): tpiA (btf_664).
Step 5: D-Glyceraldehyde 3-phosphate + Glycerone phosphate <=> D-Fructose 1,6-bisphosphate. D-Fructose 1,6-bisphosphate <=> Glycerone phosphate + D-Glyceraldehyde 3-phosphate (R01068, EC 4.1.2.13). Catalysed by fructose 1,6-bisphosphate aldolase/phosphatase: fbp (btf_1104).
Step 6: D-Fructose 1,6-bisphosphate => D-Fructose 6-phosphate. D-Fructose 1,6-bisphosphate + H2O <=> D-Fructose 6-phosphate + Orthophosphate (R00762, EC 3.1.3.11). Catalysed by fructose 1,6-bisphosphate aldolase/phosphatase: fbp.
Step 7: D-Fructose 6-phosphate + D-Glyceraldehyde 3-phosphate <=> D-Erythrose 4-phosphate + D-Xylulose 5-phosphate. Reaction R01067 (tkt), as in step 1 of module M00007.
Step 8: D-Erythrose 4-phosphate + Glycerone phosphate => Sedoheptulose 1,7-bisphosphate. Reaction R01829. No gene is listed for this step.
Step 9: From the product of step 7: D-Erythrose 4-phosphate + D-Fructose 6-phosphate <=> Sedoheptulose 7-phosphate + D-Glyceraldehyde 3-phosphate. Reaction R08575 (tal), as in step 2 of module M00007.
Step 10: From the product of step 8: Sedoheptulose 1,7-bisphosphate => Sedoheptulose 7-phosphate. Reaction R01845. No gene is listed for this step.
Step 11: Sedoheptulose 7-phosphate + D-Glyceraldehyde 3-phosphate <=> D-Ribose 5-phosphate + D-Xylulose 5-phosphate. Reaction R01641 (tkt), as in step 3 of module M00007.
Step 12: D-Ribose 5-phosphate <=> D-Ribulose 5-phosphate. Reaction R01056 (btf_601), as in step 5 of module M00007.
Step 13: From the product of step 11: D-Xylulose 5-phosphate <=> D-Ribulose 5-phosphate. Reaction R01529 (btf_600), as in step 4 of module M00007.
Step 14: D-Ribulose 5-phosphate => D-Ribulose 1,5-bisphosphate. Reaction R01523. No gene is listed for this step.

Glycolysis (Embden-Meyerhof pathway), glucose => pyruvate (module M00001, partly present)
Step 1: alpha-D-Glucose => alpha-D-Glucose 6-phosphate. ATP + alpha-D-Glucose <=> ADP + alpha-D-Glucose 6-phosphate (R01786, EC 2.7.1.2). Catalysed by glucokinase: btf_47.
Step 2: alpha-D-Glucose 6-phosphate <=> D-Fructose 6-phosphate (R13199, EC 5.3.1.9). Catalysed by glucose/mannose-6-phosphate isomerase: btf_472.
Step 3: D-Fructose 6-phosphate => D-Fructose 1,6-bisphosphate. ATP + D-Fructose 6-phosphate <=> ADP + D-Fructose 1,6-bisphosphate (R00756, EC 2.7.1.11). Catalysed by 6-phosphofructokinase 2: btf_1224.
Step 4: D-Fructose 1,6-bisphosphate <=> Glycerone phosphate + D-Glyceraldehyde 3-phosphate. Reaction R01068 (fbp), as in step 5 of module M00165.
Step 5: Glycerone phosphate <=> D-Glyceraldehyde 3-phosphate. Reaction R01015 (tpiA), as in step 4 of module M00165.
Step 6: D-Glyceraldehyde 3-phosphate <=> 3-Phospho-D-glyceroyl phosphate. Reaction R01061 (gap), as in step 3 of module M00165.
Step 7: 3-Phospho-D-glyceroyl phosphate <=> 3-Phospho-D-glycerate. Reaction R01512 (pgk), as in step 2 of module M00165.
Step 8: 3-Phospho-D-glycerate <=> 2-Phospho-D-glycerate. 2-Phospho-D-glycerate <=> 3-Phospho-D-glycerate (R01518, EC 5.4.2.12). Catalysed by 2,3-bisphosphoglycerate-independent phosphoglycerate mutase: btf_1575, apgM (btf_665).
Step 9: 2-Phospho-D-glycerate <=> Phosphoenolpyruvate. 2-Phospho-D-glycerate <=> Phosphoenolpyruvate + H2O (R00658, EC 4.2.1.11). Catalysed by enolase 1/2/3: eno (btf_555).
Step 10: Phosphoenolpyruvate => Pyruvate. Reaction R00200. No gene is listed for this step.

Incomplete reductive citrate cycle, acetyl-CoA => oxoglutarate (module M00620, partly present)
Step 1: Acetyl-CoA <=> Pyruvate. 2 Reduced ferredoxin + Acetyl-CoA + CO2 + 2 H+ <=> 2 Oxidized ferredoxin + Pyruvate + CoA (R01196, EC 1.2.7.1). Catalysed by pyruvate ferredoxin oxidoreductase alpha subunit: porA (btf_647); pyruvate ferredoxin oxidoreductase beta subunit: porB (btf_648); pyruvate ferredoxin oxidoreductase delta subunit: porD (btf_646); pyruvate ferredoxin oxidoreductase gamma subunit: porC (btf_645).
Step 2: Pyruvate => Oxaloacetate. ATP + Pyruvate + HCO3- <=> ADP + Orthophosphate + Oxaloacetate (R00344, EC 6.4.1.1). Catalysed by pyruvate carboxylase subunit A: pycA (btf_81); pyruvate carboxylase subunit B: pycB (btf_80).
Step 3: Oxaloacetate <=> (S)-Malate. (S)-Malate + NAD+ <=> Oxaloacetate + NADH + H+ (R00342, EC 1.1.1.37). Catalysed by malate dehydrogenase: mdh (btf_416).
Step 4: (S)-Malate <=> Fumarate. (S)-Malate <=> Fumarate + H2O (R01082, EC 4.2.1.2). Catalysed by fumarate hydratase subunit alpha: btf_418; fumarate hydratase subunit beta: btf_419.
Step 5: Fumarate <=> Succinate. Reaction R10660. No gene is listed for this step.
Step 6: Succinate <=> Succinyl-CoA. Reaction R00405. No gene is listed for this step.
Step 7: Succinyl-CoA <=> 2-Oxoglutarate. Reaction R01197. No gene is listed for this step.

Citrate cycle, first carbon oxidation, oxaloacetate => 2-oxoglutarate (module M00010, partly present)
Step 1: Oxaloacetate + Acetyl-CoA <=> Citrate. Citrate + CoA <=> Acetyl-CoA + H2O + Oxaloacetate (R00351, EC 2.3.3.3). Catalysed by citrate (Re)-synthase: btf_1554.
Step 2: Citrate => Isocitrate. Reaction R01325 then R01900 or R01324. No gene is listed for this step.
Step 3: Isocitrate <=> 2-Oxoglutarate. Isocitrate + NAD+ <=> 2-Oxoglutarate + CO2 + NADH + H+ (R00709, EC 1.1.1.41). Catalysed by isocitrate dehydrogenase (NAD+): icd (btf_415).

Further reactions
* Pyruvate => Phosphoenolpyruvate. ATP + Pyruvate + H2O <=> AMP + Phosphoenolpyruvate + Orthophosphate (R00199, EC 2.7.9.2). Catalysed by pyruvate, water dikinase: ppsA (btf_516).
* Glycine => L-Serine. 5,10-Methylenetetrahydrofolate + Glycine + H2O <=> Tetrahydrofolate + L-Serine (R00945, EC 2.1.2.1). Catalysed by glycine hydroxymethyltransferase: glyA (btf_402).
* Coenzyme M 7-mercaptoheptanoylthreonine-phosphate heterodisulfide => Coenzyme B + Coenzyme M. Coenzyme B + Coenzyme M + 2 Reduced ferredoxin + 2 H+ <=> Coenzyme M 7-mercaptoheptanoylthreonine-phosphate heterodisulfide + 2 Oxidized ferredoxin + 2 Hydrogen (R11943, EC 1.8.98.5). Catalysed by F420-non-reducing hydrogenase large subunit: vhcA (btf_575); F420-non-reducing hydrogenase small subunit: vhcG (btf_574).
* Acetate => Acetyl-CoA. ATP + Acetate + CoA <=> AMP + Diphosphate + Acetyl-CoA (R00235, EC 6.2.1.1). Catalysed by acetyl-CoA synthetase: acs (btf_1089).
* Acetyl-CoA => 5-Methyl-5,6,7,8-tetrahydromethanopterin. Acetyl-CoA + 5,6,7,8-Tetrahydromethanopterin <=> CoA + 5-Methyl-5,6,7,8-tetrahydromethanopterin + CO (R09096). Catalysed by acetyl-CoA decarbonylase/synthase, CODH/ACS complex subunit delta: acsD (btf_623); acetyl-CoA decarbonylase/synthase, CODH/ACS complex subunit gamma: acsC (btf_621).
* CO2 <=> CO. CO + H2O + 2 Oxidized ferredoxin <=> CO2 + 2 Reduced ferredoxin + 2 H+ (R07157, EC 1.2.7.4). Catalysed by anaerobic carbon-monoxide dehydrogenase iron sulfur subunit: btf_1034.
* Formate + Tetrahydrofolate => 10-Formyltetrahydrofolate. Tetrahydrofolate + Formate + ATP <=> ADP + Orthophosphate + 10-Formyltetrahydrofolate (R00943, EC 6.3.4.3). Catalysed by formate--tetrahydrofolate ligase: fhs (btf_627).
* 10-Formyltetrahydrofolate => 5,10-Methenyltetrahydrofolate. 5,10-Methenyltetrahydrofolate + H2O <=> 10-Formyltetrahydrofolate + H+ (R01655, EC 3.5.4.9). Catalysed by methylenetetrahydrofolate dehydrogenase (NADP+) / methenyltetrahydrofolate cyclohydrolase: folD (btf_624).
* 5,10-Methenyltetrahydrofolate => 5,10-Methylenetetrahydrofolate. 5,10-Methylenetetrahydrofolate + NADP+ <=> 5,10-Methenyltetrahydrofolate + NADPH (R01220, EC 1.5.1.5). Catalysed by methylenetetrahydrofolate dehydrogenase (NADP+) / methenyltetrahydrofolate cyclohydrolase: folD.
* 5-Methyltetrahydrofolate + CO => Acetyl-CoA + Tetrahydrofolate. Tetrahydrofolate + Acetyl-CoA <=> 5-Methyltetrahydrofolate + CoA + CO (R10243, EC 2.3.1.169). Catalysed by acetyl-CoA decarbonylase/synthase, CODH/ACS complex subunit delta: acsD; acetyl-CoA decarbonylase/synthase, CODH/ACS complex subunit gamma: acsC; acetyl-CoA synthase: acsB (btf_622).
* 3-Phospho-D-glycerate => 3-Phosphonooxypyruvate. 3-Phospho-D-glycerate + NAD+ <=> 3-Phosphonooxypyruvate + NADH + H+ (R01513, EC 1.1.1.95). Catalysed by D-3-phosphoglycerate dehydrogenase / 2-oxoglutarate reductase: serA (btf_561).
* CO => Acetyl-CoA. Acetyl-CoA + Tetrahydrosarcinapterin <=> CoA + 5-Methyl-H4SPT + CO (R10219). Catalysed by acetyl-CoA decarbonylase/synthase, CODH/ACS complex subunit delta: acsD; acetyl-CoA decarbonylase/synthase, CODH/ACS complex subunit gamma: acsC.
* D-Ribose 5-phosphate <=> 5-Phospho-alpha-D-ribose 1-diphosphate. ATP + D-Ribose 5-phosphate <=> AMP + 5-Phospho-alpha-D-ribose 1-diphosphate (R01049, EC 2.7.6.1). Catalysed by ribose-phosphate pyrophosphokinase: prs (btf_401).
* alpha-D-Glucose 6-phosphate <=> beta-D-Fructose 6-phosphate (R02740, EC 5.3.1.9). Catalysed by glucose/mannose-6-phosphate isomerase: btf_472.
* Formate => CO2. Formate + NAD+ <=> H+ + CO2 + NADH (R00519, EC 1.17.1.9). Catalysed by formate dehydrogenase major subunit: btf_128; formate dehydrogenase iron-sulfur subunit: hupX (btf_74).

Modules complete in this genome
* Cysteine biosynthesis, serine => cysteine (M00021)
* PRPP biosynthesis, ribose-5P => PRPP (M00005)
* Pentose phosphate pathway, non-oxidative phase, fructose-6P => ribose-5P (M00007)
* Pyruvate oxidation, pyruvate => acetyl-CoA (M00307)
